AGORA2 Bacteroides nov ERR1022456: Cholesterol metabolism
Organism: Bacteroides nov ERR1022456
4 reactions and 3 genes.

reaction | equation | compartment | EC | gene rule | PMID
Dimethylallyltranstransferase | Dimethylallyl diphosphate + Isopentenyl diphosphate -> Geranyl diphosphate + Diphosphate | cytosol | 2.5.1.1 | unknown gene and ERR1022456.contigs.RAST.CDS.3820 and unknown genes | -
Geranyltranstransferase | Geranyl diphosphate + Isopentenyl diphosphate -> Farnesyl diphosphate + Diphosphate | cytosol | 2.5.1.10 | unknown genes and ERR1022456.contigs.RAST.CDS.3820 and unknown gene | -
Farnesyltranstransferase | Farnesyl diphosphate + Isopentenyl diphosphate -> 2-trans,6-trans,10-trans-geranylgeranyl diphosphate(3-) + Diphosphate | cytosol | 2.5.1.29 | ERR1022456.contigs.RAST.CDS.3820 | -
Farnesyltranstransferase (Trans, Trans, Cis-Geranylgeranyl Diphosphate-Generating) | Farnesyl diphosphate + Isopentenyl diphosphate -> Diphosphate + trans,trans,cis-Geranylgeranyl diphosphate | cytosol | 2.5.1.- | ERR1022456.contigs.RAST.CDS.423 or ERR1022456.contigs.RAST.CDS.1348 | -